A KEGG organism pathway
Organism: Thermotoga maritima Tma200 (Prokaryotes > Bacteria > Thermotogota > Thermotoga)
The steps and any description are KEGG's general ones. This genome's genes are matched to them by orthology.

Reactions:
* Hydrogen sulfide => L-Cysteine. O-Acetyl-L-serine + Hydrogen sulfide <=> L-Cysteine + Acetate (R00897, EC 2.5.1.47). Catalysed by cysteine synthase: THMC_0680.

Name of this pathway: Sulfur cycle - Thermotoga maritima Tma200
KEGG pathway tmx01320
Class: Pathway map

Modules complete in this genome:
* Cysteine biosynthesis, serine => cysteine (M00021)
